One subsystem of EMBL GEMs Actinomyces neuii subsp neuii DSM 8576, a genome-scale metabolic model of Actinomyces neuii subsp neuii DSM 8576: 12 reactions and 11 genes.
The model file names no subsystems; reactions are grouped by the subsystem or pathway that their identifiers have in BiGG, VMH, KEGG or MetaCyc, so a group may be only a fragment of its pathway.

reaction | equation | compartment | EC | gene rule | PMID
Aspartate kinase | L-Aspartate + ATP ⇌ 4-Phospho-L-aspartate + ADP | cytosol | 2.7.2.4 | WP_024331764.1 | -
Aspartate-semialdehyde dehydrogenase | L-Aspartate 4-semialdehyde + NADP+ + Phosphate ⇌ 4-Phospho-L-aspartate + H+ + NADPH | cytosol | 1.2.1.11 | WP_024331765.1 | -
Homoserine dehydrogenase (NADPH) | L-Homoserine + NADP+ ⇌ L-Aspartate 4-semialdehyde + H+ + NADPH | cytosol | 1.1.1.3 | WP_024330914.1 | -
Dihydrodipicolinate synthase | L-Aspartate 4-semialdehyde + Pyruvate → 2,3-Dihydrodipicolinate + H+ + 2 H2O | cytosol | - | WP_024330701.1 or WP_024331546.1 | -
Dihydrodipicolinate reductase (NADPH) | 2,3-Dihydrodipicolinate + H+ + NADPH → NADP+ + 2,3,4,5-Tetrahydrodipicolinate | cytosol | 1.3.1.26 | WP_024331548.1 | -
Tetrahydrodipicolinate succinylase | H2O + Succinyl-CoA + 2,3,4,5-Tetrahydrodipicolinate → CoA + N-Succinyl-2-L-amino-6-oxoheptanedioate | cytosol | 2.3.1.117 | WP_024330974.1 | -
Succinyldiaminopimelate transaminase | 2-Oxoglutarate + N-Succinyl-LL-2,6-diaminoheptanedioate ⇌ L-Glutamate + N-Succinyl-2-L-amino-6-oxoheptanedioate | cytosol | 2.6.1.17 | WP_024330994.1 | -
Homoserine kinase | ATP + L-Homoserine → ADP + H+ + O-Phospho-L-homoserine | cytosol | 2.7.1.39 | WP_024330913.1 | -
Threonine synthase | H2O + O-Phospho-L-homoserine → Phosphate + L-Threonine | cytosol | 4.2.3.1 | WP_024331595.1 | -
Succinyl-diaminopimelate desuccinylase | H2O + N-Succinyl-LL-2,6-diaminoheptanedioate → LL-2,6-Diaminoheptanedioate + Succinate | cytosol | 3.5.1.18 | - | -
Diaminopimelate epimerase | LL-2,6-Diaminoheptanedioate ⇌ Meso-2,6-Diaminoheptanedioate | cytosol | 5.1.1.7 | - | -
Diaminopimelate decarboxylase | Meso-2,6-Diaminoheptanedioate + H+ → CO2 + L-Lysine | cytosol | 4.1.1.20 | WP_024330915.1 | -

Genes: WP_024331765.1, WP_024331764.1, WP_024330915.1, WP_024331548.1, WP_024330701.1, WP_024331546.1, WP_024330914.1, WP_024330913.1, WP_024330994.1, WP_024330974.1, WP_024331595.1

Subsystem: Threonine and Lysine Metabolism